Model Exported from COBRA Toolbox (emilpaulitz/PCM): SLIME pseudo reaction (part 2 of 2)
Organism: an organism or community that the file does not name
210 reactions.

- [GL0301] TG(18:1(9Z)/18:2(9Z,12Z)/18:0) [plastoglobuli] → FA 18:0 chain [chloroplast] + FA 18:1(9Z) chain [chloroplast] + FA 18:2(9Z,12Z) chain [chloroplast] + TG backbone [chloroplast]. SLIME reaction, no gene assigned.
- [GL0301] TG(18:2(9Z,12Z)/18:2(9Z,12Z)/18:0) [plastoglobuli] → FA 18:0 chain [chloroplast] + 2 FA 18:2(9Z,12Z) chain [chloroplast] + TG backbone [chloroplast]. SLIME reaction, no gene assigned.
- [GL0301] TG(18:1(9Z)/18:2(9Z,12Z)/18:1(9Z)) [plastoglobuli] → 2 FA 18:1(9Z) chain [chloroplast] + FA 18:2(9Z,12Z) chain [chloroplast] + TG backbone [chloroplast]. SLIME reaction, no gene assigned.
- [GL0301] TG(18:2(9Z,12Z)/18:3(9Z,12Z,15Z)/18:0) [plastoglobuli] → FA 18:0 chain [chloroplast] + FA 18:2(9Z,12Z) chain [chloroplast] + FA 18:3(9Z,12Z,15Z) chain [chloroplast] + TG backbone [chloroplast]. SLIME reaction, no gene assigned.
- [GL0301] TG(18:1(9Z)_18:2(9Z,12Z)_18:2(9Z,12Z)) [plastoglobuli] → FA 18:1(9Z) chain [chloroplast] + 2 FA 18:2(9Z,12Z) chain [chloroplast] + TG backbone [chloroplast]. SLIME reaction, no gene assigned.
- [GL0301] TG(18:3(9Z,12Z,15Z)/18:3(9Z,12Z,15Z)/18:0) [plastoglobuli] → FA 18:0 chain [chloroplast] + 2 FA 18:3(9Z,12Z,15Z) chain [chloroplast] + TG backbone [chloroplast]. SLIME reaction, no gene assigned.
- [GL0301] TG(18:1(9Z)_18:2(9Z,12Z)_18:3(9Z,12Z,15Z)) [plastoglobuli] → FA 18:1(9Z) chain [chloroplast] + FA 18:2(9Z,12Z) chain [chloroplast] + FA 18:3(9Z,12Z,15Z) chain [chloroplast] + TG backbone [chloroplast]. SLIME reaction, no gene assigned.
- [GL0301] TG(18:2(9Z,12Z)/18:2(9Z,12Z)/18:2(9Z,12Z)) [plastoglobuli] → 3 FA 18:2(9Z,12Z) chain [chloroplast] + TG backbone [chloroplast]. SLIME reaction, no gene assigned.
- [GL0301] TG(18:3(9Z,12Z,15Z)/18:3(9Z,12Z,15Z)/18:1(9Z)) [plastoglobuli] → FA 18:1(9Z) chain [chloroplast] + 2 FA 18:3(9Z,12Z,15Z) chain [chloroplast] + TG backbone [chloroplast]. SLIME reaction, no gene assigned.
- [GL0301] TG(18:2(9Z,12Z)_18:2(9Z,12Z)_18:3(9Z,12Z,15Z)) [plastoglobuli] → 2 FA 18:2(9Z,12Z) chain [chloroplast] + FA 18:3(9Z,12Z,15Z) chain [chloroplast] + TG backbone [chloroplast]. SLIME reaction, no gene assigned.
- [GL0301] TG(18:2(9Z,12Z)_18:3(9Z,12Z,15Z)_18:3(9Z,12Z,15Z)) [plastoglobuli] → FA 18:2(9Z,12Z) chain [chloroplast] + 2 FA 18:3(9Z,12Z,15Z) chain [chloroplast] + TG backbone [chloroplast]. SLIME reaction, no gene assigned.
- [GL0301] TG(18:3(9Z,12Z,15Z)/18:3(9Z,12Z,15Z)/18:3(9Z,12Z,15Z)) [plastoglobuli] → 3 FA 18:3(9Z,12Z,15Z) chain [chloroplast] + TG backbone [chloroplast]. SLIME reaction, no gene assigned.
- [GP1301] CDP-DG(18:1(9Z)/16:0), prokaryotic [chloroplastMembrane] → FA 16:0 chain [chloroplast] + FA 18:1(9Z) chain [chloroplast] + CDP-DG C34 backbone [chloroplast]. SLIME reaction, no gene assigned.
- [FA0101] FA 16:1(7Z) [chloroplastMembrane] → FA 16:1(7Z) chain [chloroplast] + fatty acid backbone [chloroplast]. SLIME reaction, no gene assigned.
- [FA0101] FA 16:2(7Z,10Z) [chloroplastMembrane] → FA 16:2(7Z,10Z) chain [chloroplast] + fatty acid backbone [chloroplast]. SLIME reaction, no gene assigned.
- [FA0101] FA 16:3(7Z,10Z,13Z) [chloroplastMembrane] → FA 16:3(7Z,10Z,13Z) chain [chloroplast] + fatty acid backbone [chloroplast]. SLIME reaction, no gene assigned.
- [FA0101] FA 18:2(9Z,12Z) [chloroplastMembrane] → FA 18:2(9Z,12Z) chain [chloroplast] + fatty acid backbone [chloroplast]. SLIME reaction, no gene assigned.
- [FA0101] FA 18:3(9Z,12Z,15Z) [chloroplastMembrane] → FA 18:3(9Z,12Z,15Z) chain [chloroplast] + fatty acid backbone [chloroplast]. SLIME reaction, no gene assigned.
- [GP1001] PA(18:1(9Z)/16:0), prokaryotic [chloroplastMembrane] → FA 16:0 chain [chloroplast] + FA 18:1(9Z) chain [chloroplast] + PA backbone [chloroplast]. SLIME reaction, no gene assigned.
- PA backbone + PA backbone + PA backbone → PA backbone in the chloroplast. SLIME reaction, no gene assigned.
- [GP1001] PA(16:0/18:2(9Z,12Z)), eukaryotic [chloroplastMembrane] → FA 16:0 chain [chloroplast] + FA 18:2(9Z,12Z) chain [chloroplast] + PA backbone [chloroplast]. SLIME reaction, no gene assigned.
- [GP0101] PC(16:0/18:2(9Z,12Z)) [outerChloroplastEnvelopeMembrane] → FA 16:0 chain [chloroplast] + FA 18:2(9Z,12Z) chain [chloroplast] + PC backbone [chloroplast]. SLIME reaction, no gene assigned.
- PC backbone + PC backbone → PC backbone in the chloroplast. SLIME reaction, no gene assigned.
- [GP0101] PC(18:1(9Z)_18:2(9Z,12Z)) [outerChloroplastEnvelopeMembrane] → FA 18:1(9Z) chain [chloroplast] + FA 18:2(9Z,12Z) chain [chloroplast] + PC backbone [chloroplast]. SLIME reaction, no gene assigned.
- [GP0101] PC(18:2(9Z,12Z)/18:2(9Z,12Z)) [outerChloroplastEnvelopeMembrane] → 2 FA 18:2(9Z,12Z) chain [chloroplast] + PC backbone [chloroplast]. SLIME reaction, no gene assigned.
- [PR010401] Chlorophyll_a → Chlorophyll backbone + Chlorophyll-a chain + Phytyl chain in the chloroplast. SLIME reaction, no gene assigned.
- [PR010401] Chlorophyll_b → Chlorophyll backbone + Chlorophyll-b chain + Phytyl chain in the chloroplast. SLIME reaction, no gene assigned.
- [GL0201] DG(16:0/16:0) [chloroplastMembrane] → 2 FA 16:0 chain [chloroplast] + DG backbone [chloroplast]. SLIME reaction, no gene assigned.
- DG backbone + DG backbone + DG backbone → DG backbone in the chloroplast. SLIME reaction, no gene assigned.
- [GL0201] DG(16:1(7Z)_16:0) [chloroplastMembrane] → FA 16:0 chain [chloroplast] + FA 16:1(7Z) chain [chloroplast] + DG backbone [chloroplast]. SLIME reaction, no gene assigned.
- [GL0201] DG(16:1(7Z)/16:1(7Z)) [chloroplastMembrane] → 2 FA 16:1(7Z) chain [chloroplast] + DG backbone [chloroplast]. SLIME reaction, no gene assigned.
- [GL0201] DG(16:1(7Z)_16:2(7Z,10Z)) [chloroplastMembrane] → FA 16:1(7Z) chain [chloroplast] + FA 16:2(7Z,10Z) chain [chloroplast] + DG backbone [chloroplast]. SLIME reaction, no gene assigned.
- [GL0201] DG(16:2(7Z,10Z)/16:2(7Z,10Z)) [chloroplastMembrane] → 2 FA 16:2(7Z,10Z) chain [chloroplast] + DG backbone [chloroplast]. SLIME reaction, no gene assigned.
- [GL0201] DG(16:2(7Z,10Z)/16:3(7Z,10Z,13Z)) [chloroplastMembrane] → FA 16:2(7Z,10Z) chain [chloroplast] + FA 16:3(7Z,10Z,13Z) chain [chloroplast] + DG backbone [chloroplast]. SLIME reaction, no gene assigned.
- [GL0201] DG(18:1(9Z)_18:2(9Z,12Z)) [chloroplastMembrane] → FA 18:1(9Z) chain [chloroplast] + FA 18:2(9Z,12Z) chain [chloroplast] + DG backbone [chloroplast]. SLIME reaction, no gene assigned.
- [GL0201] DG(18:2(9Z,12Z)/18:2(9Z,12Z)) [chloroplastMembrane] → 2 FA 18:2(9Z,12Z) chain [chloroplast] + DG backbone [chloroplast]. SLIME reaction, no gene assigned.
- [GL0201] DG(18:2(9Z,12Z)_18:3(9Z,12Z,15Z)) [chloroplastMembrane] → FA 18:2(9Z,12Z) chain [chloroplast] + FA 18:3(9Z,12Z,15Z) chain [chloroplast] + DG backbone [chloroplast]. SLIME reaction, no gene assigned.
- [GL0201] DG(18:3(9Z,12Z,15Z)/18:3(9Z,12Z,15Z)) [chloroplastMembrane] → 2 FA 18:3(9Z,12Z,15Z) chain [chloroplast] + DG backbone [chloroplast]. SLIME reaction, no gene assigned.
- [GL0201] DG(16:0/18:2(9Z,12Z)), eukaryotic [chloroplastMembrane] → FA 16:0 chain [chloroplast] + FA 18:2(9Z,12Z) chain [chloroplast] + DG backbone [chloroplast]. SLIME reaction, no gene assigned.
- [GL0201] DG(16:0/18:3(9Z,12Z,15Z)), eukaryotic [chloroplastMembrane] → FA 16:0 chain [chloroplast] + FA 18:3(9Z,12Z,15Z) chain [chloroplast] + DG backbone [chloroplast]. SLIME reaction, no gene assigned.
- [GL0201] DG(18:1(9Z)/16:0), prokaryotic [chloroplastMembrane] → FA 16:0 chain [chloroplast] + FA 18:1(9Z) chain [chloroplast] + DG backbone [chloroplast]. SLIME reaction, no gene assigned.
- [GL0201] DG(18:1(9Z)/16:1(7Z)), prokaryotic [chloroplastMembrane] → FA 16:1(7Z) chain [chloroplast] + FA 18:1(9Z) chain [chloroplast] + DG backbone [chloroplast]. SLIME reaction, no gene assigned.
- [GL0201] DG(18:1(9Z)/16:2(7Z,10Z)), prokaryotic [chloroplastMembrane] → FA 16:2(7Z,10Z) chain [chloroplast] + FA 18:1(9Z) chain [chloroplast] + DG backbone [chloroplast]. SLIME reaction, no gene assigned.
- [GL0201] DG(18:2(9Z,12Z)/16:1(7Z)), prokaryotic [chloroplastMembrane] → FA 16:1(7Z) chain [chloroplast] + FA 18:2(9Z,12Z) chain [chloroplast] + DG backbone [chloroplast]. SLIME reaction, no gene assigned.
- [GL0201] DG(18:2(9Z,12Z)/16:2(7Z,10Z)), prokaryotic [chloroplastMembrane] → FA 16:2(7Z,10Z) chain [chloroplast] + FA 18:2(9Z,12Z) chain [chloroplast] + DG backbone [chloroplast]. SLIME reaction, no gene assigned.
- [GL0201] DG(18:2(9Z,12Z)/16:3(7Z,10Z,13Z)), prokaryotic [chloroplastMembrane] → FA 16:3(7Z,10Z,13Z) chain [chloroplast] + FA 18:2(9Z,12Z) chain [chloroplast] + DG backbone [chloroplast]. SLIME reaction, no gene assigned.
- [GL0201] DG(18:3(9Z,12Z,15Z)/16:2(7Z,10Z)), prokaryotic [chloroplastMembrane] → FA 16:2(7Z,10Z) chain [chloroplast] + FA 18:3(9Z,12Z,15Z) chain [chloroplast] + DG backbone [chloroplast]. SLIME reaction, no gene assigned.
- [GL0201] DG(18:3(9Z,12Z,15Z)/16:3(7Z,10Z,13Z)), prokaryotic [chloroplastMembrane] → FA 16:3(7Z,10Z,13Z) chain [chloroplast] + FA 18:3(9Z,12Z,15Z) chain [chloroplast] + DG backbone [chloroplast]. SLIME reaction, no gene assigned.
- [GL0501] DGDG(16:0/16:0) [chloroplastMembrane] → 2 FA 16:0 chain [chloroplast] + DGDG C32 backbone [chloroplast]. SLIME reaction, no gene assigned.
- DGDG C32 backbone + DGDG C34 backbone + DGDG C36 backbone → DGDG backbone in the chloroplast. SLIME reaction, no gene assigned.
- [GL0501] DGDG(16:0_16:1(7Z)) [chloroplastMembrane] → FA 16:0 chain [chloroplast] + FA 16:1(7Z) chain [chloroplast] + DGDG C32 backbone [chloroplast]. SLIME reaction, no gene assigned.
- [GL0501] DGDG(16:1(7Z)/16:1(7Z)) [chloroplastMembrane] → 2 FA 16:1(7Z) chain [chloroplast] + DGDG C32 backbone [chloroplast]. SLIME reaction, no gene assigned.
- [GL0501] DGDG(16:1(7Z)_16:2(7Z,10Z)) [chloroplastMembrane] → FA 16:1(7Z) chain [chloroplast] + FA 16:2(7Z,10Z) chain [chloroplast] + DGDG C32 backbone [chloroplast]. SLIME reaction, no gene assigned.
- [GL0501] DGDG(16:2(7Z,10Z)/16:2(7Z,10Z)) [chloroplastMembrane] → 2 FA 16:2(7Z,10Z) chain [chloroplast] + DGDG C32 backbone [chloroplast]. SLIME reaction, no gene assigned.
- [GL0501] DGDG(16:2(7Z,10Z)/16:3(7Z,10Z,13Z)) [chloroplastMembrane] → FA 16:2(7Z,10Z) chain [chloroplast] + FA 16:3(7Z,10Z,13Z) chain [chloroplast] + DGDG C32 backbone [chloroplast]. SLIME reaction, no gene assigned.
- [GL0501] DGDG(18:1(9Z)_18:2(9Z,12Z)) [chloroplastMembrane] → FA 18:1(9Z) chain [chloroplast] + FA 18:2(9Z,12Z) chain [chloroplast] + DGDG C36 backbone [chloroplast]. SLIME reaction, no gene assigned.
- [GL0501] DGDG(18:2(9Z,12Z)/18:2(9Z,12Z)) [chloroplastMembrane] → 2 FA 18:2(9Z,12Z) chain [chloroplast] + DGDG C36 backbone [chloroplast]. SLIME reaction, no gene assigned.
- [GL0501] DGDG(18:2(9Z,12Z)_18:3(9Z,12Z,15Z)) [chloroplastMembrane] → FA 18:2(9Z,12Z) chain [chloroplast] + FA 18:3(9Z,12Z,15Z) chain [chloroplast] + DGDG C36 backbone [chloroplast]. SLIME reaction, no gene assigned.
- [GL0501] DGDG(18:3(9Z,12Z,15Z)/18:3(9Z,12Z,15Z)) [chloroplastMembrane] → 2 FA 18:3(9Z,12Z,15Z) chain [chloroplast] + DGDG C36 backbone [chloroplast]. SLIME reaction, no gene assigned.
- [GL0501] DGDG(16:0/18:2(9Z,12Z)), eukaryotic [chloroplastMembrane] → FA 16:0 chain [chloroplast] + FA 18:2(9Z,12Z) chain [chloroplast] + DGDG C34 backbone [chloroplast]. SLIME reaction, no gene assigned.
- [GL0501] DGDG(16:0/18:3(9Z,12Z,15Z)), eukaryotic [chloroplastMembrane] → FA 16:0 chain [chloroplast] + FA 18:3(9Z,12Z,15Z) chain [chloroplast] + DGDG C34 backbone [chloroplast]. SLIME reaction, no gene assigned.
- [GL0501] DGDG(18:1(9Z)/16:0), prokaryotic [chloroplastMembrane] → FA 16:0 chain [chloroplast] + FA 18:1(9Z) chain [chloroplast] + DGDG C34 backbone [chloroplast]. SLIME reaction, no gene assigned.
- [GL0501] DGDG(18:1(9Z)/16:1(7Z)), prokaryotic [chloroplastMembrane] → FA 16:1(7Z) chain [chloroplast] + FA 18:1(9Z) chain [chloroplast] + DGDG C34 backbone [chloroplast]. SLIME reaction, no gene assigned.
- [GL0501] DGDG(18:2(9Z,12Z)/16:0), prokaryotic [chloroplastMembrane] → FA 16:0 chain [chloroplast] + FA 18:2(9Z,12Z) chain [chloroplast] + DGDG C34 backbone [chloroplast]. SLIME reaction, no gene assigned.
- [GL0501] DGDG(18:2(9Z,12Z)/16:1(7Z)), prokaryotic [chloroplastMembrane] → FA 16:1(7Z) chain [chloroplast] + FA 18:2(9Z,12Z) chain [chloroplast] + DGDG C34 backbone [chloroplast]. SLIME reaction, no gene assigned.
- [GL0501] DGDG(18:1(9Z)/16:2(7Z,10Z)), prokaryotic [chloroplastMembrane] → FA 16:2(7Z,10Z) chain [chloroplast] + FA 18:1(9Z) chain [chloroplast] + DGDG C34 backbone [chloroplast]. SLIME reaction, no gene assigned.
- [GL0501] DGDG(18:3(9Z,12Z,15Z)/16:0), prokaryotic [chloroplastMembrane] → FA 16:0 chain [chloroplast] + FA 18:3(9Z,12Z,15Z) chain [chloroplast] + DGDG C34 backbone [chloroplast]. SLIME reaction, no gene assigned.
- [GL0501] DGDG(18:2(9Z,12Z)/16:2(7Z,10Z)), prokaryotic [chloroplastMembrane] → FA 16:2(7Z,10Z) chain [chloroplast] + FA 18:2(9Z,12Z) chain [chloroplast] + DGDG C34 backbone [chloroplast]. SLIME reaction, no gene assigned.
- [GL0501] DGDG(18:2(9Z,12Z)/16:3(7Z,10Z,13Z)), prokaryotic [chloroplastMembrane] → FA 16:3(7Z,10Z,13Z) chain [chloroplast] + FA 18:2(9Z,12Z) chain [chloroplast] + DGDG C34 backbone [chloroplast]. SLIME reaction, no gene assigned.
- [GL0501] DGDG(18:3(9Z,12Z,15Z)/16:2(7Z,10Z)), prokaryotic [chloroplastMembrane] → FA 16:2(7Z,10Z) chain [chloroplast] + FA 18:3(9Z,12Z,15Z) chain [chloroplast] + DGDG C34 backbone [chloroplast]. SLIME reaction, no gene assigned.
- [GL0501] DGDG(18:3(9Z,12Z,15Z)/16:3(7Z,10Z,13Z)), prokaryotic [chloroplastMembrane] → FA 16:3(7Z,10Z,13Z) chain [chloroplast] + FA 18:3(9Z,12Z,15Z) chain [chloroplast] + DGDG C34 backbone [chloroplast]. SLIME reaction, no gene assigned.
- [FA0101] FA 16:0 [outerChloroplastEnvelopeMembrane] → FA 16:0 chain [chloroplast] + fatty acid backbone [chloroplast]. SLIME reaction, no gene assigned.
- [FA0101] FA 18:0 [outerChloroplastEnvelopeMembrane] → FA 18:0 chain [chloroplast] + fatty acid backbone [chloroplast]. SLIME reaction, no gene assigned.
- [FA0101] FA 18:1(9Z) [outerChloroplastEnvelopeMembrane] → FA 18:1(9Z) chain [chloroplast] + fatty acid backbone [chloroplast]. SLIME reaction, no gene assigned.
- [GP1005] LPA(16:0/0:0) [chloroplastMembrane] → FA 16:0 chain [chloroplast] + LPA backbone [chloroplast]. SLIME reaction, no gene assigned.
- [GP1005] LPA(18:1(9Z)/0:0), prokaryotic [chloroplastMembrane] → FA 18:1(9Z) chain [chloroplast] + LPA backbone [chloroplast]. SLIME reaction, no gene assigned.
- [GL0501] MGDG(16:0/16:0) [chloroplastMembrane] → 2 FA 16:0 chain [chloroplast] + MGDG C32 backbone [chloroplast]. SLIME reaction, no gene assigned.
- MGDG C32 backbone + MGDG C34 backbone + MGDG C36 backbone → MGDG backbone in the chloroplast. SLIME reaction, no gene assigned.
- [GL0501] MGDG(16:0/16:1(7Z)) [chloroplastMembrane] → FA 16:0 chain [chloroplast] + FA 16:1(7Z) chain [chloroplast] + MGDG C32 backbone [chloroplast]. SLIME reaction, no gene assigned.
- [GL0501] MGDG(16:1(7Z)/16:1(7Z)) [chloroplastMembrane] → 2 FA 16:1(7Z) chain [chloroplast] + MGDG C32 backbone [chloroplast]. SLIME reaction, no gene assigned.
- [GL0501] MGDG(16:0/16:2(7Z,10Z)) [chloroplastMembrane] → FA 16:0 chain [chloroplast] + FA 16:2(7Z,10Z) chain [chloroplast] + MGDG C32 backbone [chloroplast]. SLIME reaction, no gene assigned.
- [GL0501] MGDG(16:1(7Z)/16:2(7Z,10Z)) [chloroplastMembrane] → FA 16:1(7Z) chain [chloroplast] + FA 16:2(7Z,10Z) chain [chloroplast] + MGDG C32 backbone [chloroplast]. SLIME reaction, no gene assigned.
- [GL0501] MGDG(16:0/16:3(7Z,10Z,13Z)) [chloroplastMembrane] → FA 16:0 chain [chloroplast] + FA 16:3(7Z,10Z,13Z) chain [chloroplast] + MGDG C32 backbone [chloroplast]. SLIME reaction, no gene assigned.
- [GL0501] MGDG(16:2(7Z,10Z)/16:2(7Z,10Z)) [chloroplastMembrane] → 2 FA 16:2(7Z,10Z) chain [chloroplast] + MGDG C32 backbone [chloroplast]. SLIME reaction, no gene assigned.
- [GL0501] MGDG(16:2(7Z,10Z)/16:3(7Z,10Z,13Z)) [chloroplastMembrane] → FA 16:2(7Z,10Z) chain [chloroplast] + FA 16:3(7Z,10Z,13Z) chain [chloroplast] + MGDG C32 backbone [chloroplast]. SLIME reaction, no gene assigned.
- [GL0501] MGDG(18:0/18:2(9Z,12Z)) [chloroplastMembrane] → FA 18:0 chain [chloroplast] + FA 18:2(9Z,12Z) chain [chloroplast] + MGDG C36 backbone [chloroplast]. SLIME reaction, no gene assigned.
- [GL0501] MGDG(18:0/18:3(9Z,12Z,15Z)) [chloroplastMembrane] → FA 18:0 chain [chloroplast] + FA 18:3(9Z,12Z,15Z) chain [chloroplast] + MGDG C36 backbone [chloroplast]. SLIME reaction, no gene assigned.
- [GL0501] MGDG(18:1(9Z)/18:2(9Z,12Z)) [chloroplastMembrane] → FA 18:1(9Z) chain [chloroplast] + FA 18:2(9Z,12Z) chain [chloroplast] + MGDG C36 backbone [chloroplast]. SLIME reaction, no gene assigned.
- [GL0501] MGDG(18:1(9Z)/18:3(9Z,12Z,15Z)) [chloroplastMembrane] → FA 18:1(9Z) chain [chloroplast] + FA 18:3(9Z,12Z,15Z) chain [chloroplast] + MGDG C36 backbone [chloroplast]. SLIME reaction, no gene assigned.
- [GL0501] MGDG(18:2(9Z,12Z)/18:2(9Z,12Z)) [chloroplastMembrane] → 2 FA 18:2(9Z,12Z) chain [chloroplast] + MGDG C36 backbone [chloroplast]. SLIME reaction, no gene assigned.
- [GL0501] MGDG(18:2(9Z,12Z)_18:3(9Z,12Z,15Z)) [chloroplastMembrane] → FA 18:2(9Z,12Z) chain [chloroplast] + FA 18:3(9Z,12Z,15Z) chain [chloroplast] + MGDG C36 backbone [chloroplast]. SLIME reaction, no gene assigned.
- [GL0501] MGDG(18:3(9Z,12Z,15Z)/18:3(9Z,12Z,15Z)) [chloroplastMembrane] → 2 FA 18:3(9Z,12Z,15Z) chain [chloroplast] + MGDG C36 backbone [chloroplast]. SLIME reaction, no gene assigned.
- [GL0501] MGDG(16:0/18:2(9Z,12Z)), eukaryotic [chloroplastMembrane] → FA 16:0 chain [chloroplast] + FA 18:2(9Z,12Z) chain [chloroplast] + MGDG C34 backbone [chloroplast]. SLIME reaction, no gene assigned.
- [GL0501] MGDG(16:0/18:3(9Z,12Z,15Z)), eukaryotic [chloroplastMembrane] → FA 16:0 chain [chloroplast] + FA 18:3(9Z,12Z,15Z) chain [chloroplast] + MGDG C34 backbone [chloroplast]. SLIME reaction, no gene assigned.
- [GL0501] MGDG(18:1(9Z)/16:0), prokaryotic [chloroplastMembrane] → FA 16:0 chain [chloroplast] + FA 18:1(9Z) chain [chloroplast] + MGDG C34 backbone [chloroplast]. SLIME reaction, no gene assigned.
- [GL0501] MGDG(18:1(9Z)/16:1(7Z)), prokaryotic [chloroplastMembrane] → FA 16:1(7Z) chain [chloroplast] + FA 18:1(9Z) chain [chloroplast] + MGDG C34 backbone [chloroplast]. SLIME reaction, no gene assigned.
- [GL0501] MGDG(18:0/16:2(7Z,10Z)), prokaryotic [chloroplastMembrane] → FA 16:2(7Z,10Z) chain [chloroplast] + FA 18:0 chain [chloroplast] + MGDG C34 backbone [chloroplast]. SLIME reaction, no gene assigned.
- [GL0501] MGDG(18:2(9Z,12Z)/16:1(7Z)), prokaryotic [chloroplastMembrane] → FA 16:1(7Z) chain [chloroplast] + FA 18:2(9Z,12Z) chain [chloroplast] + MGDG C34 backbone [chloroplast]. SLIME reaction, no gene assigned.
- [GL0501] MGDG(18:1(9Z)/16:2(7Z,10Z)), prokaryotic [chloroplastMembrane] → FA 16:2(7Z,10Z) chain [chloroplast] + FA 18:1(9Z) chain [chloroplast] + MGDG C34 backbone [chloroplast]. SLIME reaction, no gene assigned.
- [GL0501] MGDG(18:0/16:3(7Z,10Z,13Z)), prokaryotic [chloroplastMembrane] → FA 16:3(7Z,10Z,13Z) chain [chloroplast] + FA 18:0 chain [chloroplast] + MGDG C34 backbone [chloroplast]. SLIME reaction, no gene assigned.
- [GL0501] MGDG(18:2(9Z,12Z)/16:2(7Z,10Z)), prokaryotic [chloroplastMembrane] → FA 16:2(7Z,10Z) chain [chloroplast] + FA 18:2(9Z,12Z) chain [chloroplast] + MGDG C34 backbone [chloroplast]. SLIME reaction, no gene assigned.
- [GL0501] MGDG(18:1(9Z)/16:3(7Z,10Z,13Z)), prokaryotic [chloroplastMembrane] → FA 16:3(7Z,10Z,13Z) chain [chloroplast] + FA 18:1(9Z) chain [chloroplast] + MGDG C34 backbone [chloroplast]. SLIME reaction, no gene assigned.
- [GL0501] MGDG(18:2(9Z,12Z)/16:3(7Z,10Z,13Z)), prokaryotic [chloroplastMembrane] → FA 16:3(7Z,10Z,13Z) chain [chloroplast] + FA 18:2(9Z,12Z) chain [chloroplast] + MGDG C34 backbone [chloroplast]. SLIME reaction, no gene assigned.
- [GL0501] MGDG(18:3(9Z,12Z,15Z)/16:2(7Z,10Z)), prokaryotic [chloroplastMembrane] → FA 16:2(7Z,10Z) chain [chloroplast] + FA 18:3(9Z,12Z,15Z) chain [chloroplast] + MGDG C34 backbone [chloroplast]. SLIME reaction, no gene assigned.
- [GL0501] MGDG(18:3(9Z,12Z,15Z)/16:3(7Z,10Z,13Z)), prokaryotic [chloroplastMembrane] → FA 16:3(7Z,10Z,13Z) chain [chloroplast] + FA 18:3(9Z,12Z,15Z) chain [chloroplast] + MGDG C34 backbone [chloroplast]. SLIME reaction, no gene assigned.
- [GL0401] MGMG(0:0/16:2(7Z,10Z)) → FA 16:2(7Z,10Z) chain + MGMG backbone in the chloroplast. SLIME reaction, no gene assigned.
- [GL0401] MGMG(0:0/16:3(7Z,10Z,13Z)) → FA 16:3(7Z,10Z,13Z) chain + MGMG backbone in the chloroplast. SLIME reaction, no gene assigned.
- [GL0401] MGMG(0:0/18:2(9Z,12Z)) → FA 18:2(9Z,12Z) chain + MGMG backbone in the chloroplast. SLIME reaction, no gene assigned.
- [GL0401] MGMG(0:0/18:3(9Z,12Z,15Z)) → FA 18:3(9Z,12Z,15Z) chain + MGMG backbone in the chloroplast. SLIME reaction, no gene assigned.
- [GP1001] PA(16:0/16:0) [chloroplastMembrane] → 2 FA 16:0 chain [chloroplast] + PA backbone [chloroplast]. SLIME reaction, no gene assigned.
- [GP1001] PA(18:1(9Z)_18:2(9Z,12Z)) [chloroplastMembrane] → FA 18:1(9Z) chain [chloroplast] + FA 18:2(9Z,12Z) chain [chloroplast] + PA backbone [chloroplast]. SLIME reaction, no gene assigned.
- [GP1001] PA(18:2(9Z,12Z)/18:2(9Z,12Z)) [chloroplastMembrane] → 2 FA 18:2(9Z,12Z) chain [chloroplast] + PA backbone [chloroplast]. SLIME reaction, no gene assigned.